One subsystem of Path2Models BMID000000142571, a genome-scale metabolic model of Chlamydia trachomatis F/SotonF3: 10 reactions and 15 genes.
The model assigns no subsystems; reactions are grouped by the KEGG pathway of their KEGG reaction, so a group may be only a fragment of its pathway. Arrows are two-way because the pipeline did not curate directions.

1. 2-Phospho-D-glycerate 2,3-phosphomutase, EC 5.4.2.1, 5.4.2.4
   3-phospho-D-glycerate <=> 2-phospho-D-glycerate  (intracellular)
   Genes: SOTONF3_00767 or MetaCyc_GJU4_763_MONOMER
   KEGG R01518

2. ATP:L-aspartate 4-phosphotransferase, EC 2.7.2.4
   ATP + L-aspartate(1-) <=> 4-phosphonato-L-aspartic acid(2-) + ADP  (intracellular)
   Genes: SOTONF3_00381 or MetaCyc_GJU4_383_MONOMER or MetaCyc_GJU4_713_MONOMER
   KEGG R00480

3. L-Aspartate-4-semialdehyde:NADP+ oxidoreductase (phosphorylating), EC 1.2.1.11
   H(+) + 4-phosphonato-L-aspartic acid(2-) + NADPH <=> L-aspartate 4-semialdehyde + NADP(+) + phosphate  (intracellular)
   Genes: SOTONF3_00382 or MetaCyc_GJU4_384_MONOMER
   KEGG R02291

4. L-homoserine:NADP+ oxidoreductase, EC 1.1.1.3
   H(+) + L-aspartate 4-semialdehyde + NADPH <=> L-homoserine zwitterion + NADP(+)  (intracellular)
   Genes: MetaCyc_GJU4_383_MONOMER
   KEGG R01775

5. dihydrolipoylprotein:NAD+ oxidoreductase, EC 1.8.1.4
   H(+) + NADH(2-) + lipoylprotein <=> dihydrolipoylprotein + NAD(+)  (intracellular)
   Genes: SOTONF3_00589
   KEGG R03815

6. S-aminomethyldihydrolipoylprotein:(6S)-tetrahydrofolate aminomethyltransferase (ammonia-forming), EC 2.1.2.10
   NH4(+) + dihydrolipoylprotein + (6R)-5,10-methylenetetrahydrofolate <=> (6S)-5,6,7,8-tetrahydrofolate + S(8)-aminomethyldihydrolipoylprotein  (intracellular)
   Genes: SOTONF3_00456
   KEGG R04125

7. 5,10-Methylenetetrahydrofolate:glycine hydroxymethyltransferase, EC 2.1.2.1
   (6R)-5,10-methylenetetrahydrofolate + H2O + glycine <=> L-serine + (6S)-5,6,7,8-tetrahydrofolate  (intracellular)
   Genes: SOTONF3_00456 or MetaCyc_GJU4_458_MONOMER
   KEGG R00945

8. CDP-diacylglycerol:L-serine 3-phosphatidyltransferase, EC 2.7.8.8
   H(+) + CMP + 3-sn-phosphatidyl-L-serine <=> a CDP-diacylglycerol + L-serine  (intracellular)
   Genes: SOTONF3_00883 or MetaCyc_GJU4_879_MONOMER
   KEGG R01800

9. L-serine hydro-lyase [adding 1-C-(indol-3-yl)glycerol 3-phosphate; L-tryptophan and glyceraldehyde-3-phosphate-forming], EC 4.2.1.20
   H2O + D-glyceraldehyde 3-phosphate + L-tryptophan zwitterion <=> L-serine + (1S,2R)-1-C-(indol-3-yl)glycerol 3-phosphate(2-)  (intracellular)
   Genes: SOTONF3_00172 or SOTONF3_00173 or MetaCyc_GJU4_176_MONOMER
   KEGG R02722

10. L-Serine:glyoxylate aminotransferase, EC 2.6.1.45
   L-serine + glyoxylate <=> glycine + 3-hydroxypyruvate  (intracellular)
   Genes: SOTONF3_00456
   KEGG R00588

Subsystem: Glycine, serine and threonine metabolism